One subsystem of Path2Models BMID000000141892, a genome-scale metabolic model of Buchnera aphidicola subsp. Acyrthosiphon pisum (strain Tuc7): 1 reaction and 1 gene.
The model assigns no subsystems; reactions are grouped by the KEGG pathway of their KEGG reaction, so a group may be only a fragment of its pathway. Arrows are two-way because the pipeline did not curate directions.

1. 5,10-Methylenetetrahydrofolate:glycine hydroxymethyltransferase, EC 2.1.2.1
   (6R)-5,10-methylenetetrahydrofolate + H2O + glycine <-> L-serine + (6S)-5,6,7,8-tetrahydrofolate  (intracellular)
   Genes: MetaCyc_BU289_MONOMER

Subsystem: Cyanoamino acid metabolism